# Biosynthesis of secondary metabolites - Klebsiella terrigena (part 1 of 3)
KEGG pathway rtg01110
Organism: Klebsiella terrigena (Prokaryotes > Bacteria > Enterobacteria > Klebsiella)
Genes are placed on KEGG's reference pathway by orthology. The organism may not use every step.
Class: Pathway map

## Heme biosynthesis, plants and bacteria, glutamate => heme (module M00121, complete in this genome)
1. L-Glutamate <=> L-Glutamyl-tRNA(Glu). tRNA(Glu) + L-Glutamate + ATP <=> L-Glutamyl-tRNA(Glu) + Diphosphate + AMP (R05578, EC 6.1.1.17). Catalysed by glutamyl-tRNA synthetase: gltX (NCTC13098_01866).
2. L-Glutamyl-tRNA(Glu) <=> (S)-4-Amino-5-oxopentanoate. L-Glutamyl-tRNA(Glu) + NADPH + H+ <=> (S)-4-Amino-5-oxopentanoate + tRNA(Glu) + NADP+ (R04109, EC 1.2.1.70). Catalysed by glutamyl-tRNA reductase: hemA (NCTC13098_02984).
3. (S)-4-Amino-5-oxopentanoate <=> 5-Aminolevulinate. 5-Aminolevulinate <=> (S)-4-Amino-5-oxopentanoate (R02272, EC 5.4.3.8). Catalysed by glutamate-1-semialdehyde 2,1-aminomutase: hemL (NCTC13098_06100).
4. 5-Aminolevulinate <=> Porphobilinogen. 2 5-Aminolevulinate <=> Porphobilinogen + 2 H2O (R00036, EC 4.2.1.24). Catalysed by porphobilinogen synthase: hemB_1 (NCTC13098_02559), hemB_2 (NCTC13098_05888).
5. Porphobilinogen <=> Hydroxymethylbilane. 4 Porphobilinogen + H2O <=> Hydroxymethylbilane + 4 Ammonia (R00084, EC 2.5.1.61). Catalysed by hydroxymethylbilane synthase: hemC (NCTC13098_07016).
6. Hydroxymethylbilane <=> Uroporphyrinogen III. Hydroxymethylbilane <=> Uroporphyrinogen III + H2O (R03165, EC 4.2.1.75). Catalysed by uroporphyrinogen-III synthase: NCTC13098_07017.
7. Uroporphyrinogen III <=> Coproporphyrinogen III. Uroporphyrinogen III <=> Coproporphyrinogen III + 4 CO2 (R03197, EC 4.1.1.37). Catalysed by uroporphyrinogen decarboxylase: hemE (NCTC13098_06929).
8. Coproporphyrinogen III <=> Protoporphyrinogen IX. Coproporphyrinogen III + Oxygen <=> Protoporphyrinogen IX + 2 CO2 + 2 H2O (R03220, EC 1.3.3.3). Catalysed by coproporphyrinogen III oxidase: hemF (NCTC13098_01832). Alternatively: Coproporphyrinogen III + 2 S-Adenosyl-L-methionine <=> Protoporphyrinogen IX + 2 CO2 + 2 L-Methionine + 2 5'-Deoxyadenosine (R06895, EC 1.3.98.3). Catalysed by oxygen-independent coproporphyrinogen III oxidase: hemN_3 (NCTC13098_07159).
9. Protoporphyrinogen IX <=> Protoporphyrin. Protoporphyrinogen IX + 3 Quinone <=> Protoporphyrin + 3 Hydroquinone (R09489, EC 1.3.5.3). Catalysed by menaquinone-dependent protoporphyrinogen oxidase: hemG (NCTC13098_06968).
10. Protoporphyrin <=> Heme. Protoporphyrin + Fe2+ <=> Heme + 2 H+ (R00310, EC 4.98.1.1). Catalysed by protoporphyrin/coproporphyrin ferrochelatase: hemH_1 (NCTC13098_05711).

## Valine/isoleucine biosynthesis, pyruvate => valine / 2-oxobutanoate => isoleucine (module M00019, complete in this genome)
1. Pyruvate <=> (S)-2-Acetolactate. (S)-2-Acetolactate + CO2 <=> 2 Pyruvate (R00226, EC 2.2.1.6). Catalysed by acetolactate synthase I/II/III large subunit: ilvB_1 (NCTC13098_00035), ilvB_2 (NCTC13098_01035), budB_2 (NCTC13098_03198), ilvI_1 (NCTC13098_06217), ilvG (NCTC13098_07061); acetolactate synthase I/III small subunit: ilvN (NCTC13098_00036), ilvH (NCTC13098_06216); acetolactate synthase II small subunit: ilvM (NCTC13098_07060).
2. (S)-2-Acetolactate <=> 3-Hydroxy-3-methyl-2-oxobutanoic acid (R05071, EC 1.1.1.86). Catalysed by ketol-acid reductoisomerase: ilvC (NCTC13098_07055).
3. 3-Hydroxy-3-methyl-2-oxobutanoic acid <=> (R)-2,3-Dihydroxy-3-methylbutanoate. (R)-2,3-Dihydroxy-3-methylbutanoate + NADP+ <=> 3-Hydroxy-3-methyl-2-oxobutanoic acid + NADPH + H+ (R04440, EC 1.1.1.86). Catalysed by ketol-acid reductoisomerase: ilvC.
- Alternative to steps 2-3: (S)-2-Acetolactate => (R)-2,3-Dihydroxy-3-methylbutanoate. (R)-2,3-Dihydroxy-3-methylbutanoate + NADP+ <=> (S)-2-Acetolactate + NADPH + H+ (R04439, EC 1.1.1.86). Catalysed by ketol-acid reductoisomerase: ilvC.
4. (R)-2,3-Dihydroxy-3-methylbutanoate <=> 3-Methyl-2-oxobutanoic acid. (R)-2,3-Dihydroxy-3-methylbutanoate <=> 3-Methyl-2-oxobutanoic acid + H2O (R04441, EC 4.2.1.9). Catalysed by dihydroxy-acid dehydratase: ilvD (NCTC13098_07058).
5. 3-Methyl-2-oxobutanoic acid <=> L-Valine. L-Valine + 2-Oxoglutarate <=> 3-Methyl-2-oxobutanoic acid + L-Glutamate (R01214, EC 2.6.1.42). Catalysed by branched-chain amino acid aminotransferase: ilvE (NCTC13098_07059).
6. New starting compound: 2-Oxobutanoate <=> (S)-2-Aceto-2-hydroxybutanoate. Pyruvate + 2-Oxobutanoate <=> (S)-2-Aceto-2-hydroxybutanoate + CO2 (R08648, EC 2.2.1.6). Catalysed by acetolactate synthase I/II/III large subunit: ilvB_1, ilvB_2, budB_2, ilvI_1, ilvG; acetolactate synthase I/III small subunit: ilvN, ilvH; acetolactate synthase II small subunit: ilvM.
7. (S)-2-Aceto-2-hydroxybutanoate <=> (R)-3-Hydroxy-3-methyl-2-oxopentanoate (R05069, EC 1.1.1.86). Catalysed by ketol-acid reductoisomerase: ilvC.
8. (R)-3-Hydroxy-3-methyl-2-oxopentanoate <=> (R)-2,3-Dihydroxy-3-methylpentanoate. (R)-2,3-Dihydroxy-3-methylpentanoate + NADP+ <=> (R)-3-Hydroxy-3-methyl-2-oxopentanoate + NADPH + H+ (R05068, EC 1.1.1.86). Catalysed by ketol-acid reductoisomerase: ilvC.
9. (R)-2,3-Dihydroxy-3-methylpentanoate <=> (S)-3-Methyl-2-oxopentanoic acid. (R)-2,3-Dihydroxy-3-methylpentanoate <=> (S)-3-Methyl-2-oxopentanoic acid + H2O (R05070, EC 4.2.1.9). Catalysed by dihydroxy-acid dehydratase: ilvD.
10. (S)-3-Methyl-2-oxopentanoic acid <=> L-Isoleucine. L-Isoleucine + 2-Oxoglutarate <=> (S)-3-Methyl-2-oxopentanoic acid + L-Glutamate (R02199, EC 2.6.1.42). Catalysed by branched-chain amino acid aminotransferase: ilvE.

## Histidine biosynthesis, PRPP => histidine (module M00026, complete in this genome)
1. 5-Phospho-alpha-D-ribose 1-diphosphate <=> 1-(5-Phospho-D-ribosyl)-ATP. 1-(5-Phospho-D-ribosyl)-ATP + Diphosphate <=> ATP + 5-Phospho-alpha-D-ribose 1-diphosphate (R01071, EC 2.4.2.17). Catalysed by ATP phosphoribosyltransferase: hisG (NCTC13098_02358).
2. 1-(5-Phospho-D-ribosyl)-ATP <=> Phosphoribosyl-AMP. 1-(5-Phospho-D-ribosyl)-ATP + H2O <=> Phosphoribosyl-AMP + Diphosphate (R04035, EC 3.6.1.31). Catalysed by phosphoribosyl-AMP cyclohydrolase / phosphoribosyl-ATP pyrophosphohydrolase: hisE (NCTC13098_02351).
3. Phosphoribosyl-AMP <=> 5-(5-Phospho-D-ribosylaminoformimino)-1-(5-phosphoribosyl)-imidazole-4-carboxamide. Phosphoribosyl-AMP + H2O <=> 5-(5-Phospho-D-ribosylaminoformimino)-1-(5-phosphoribosyl)-imidazole-4-carboxamide (R04037, EC 3.5.4.19). Catalysed by phosphoribosyl-AMP cyclohydrolase: NCTC13098_02538; phosphoribosyl-AMP cyclohydrolase / phosphoribosyl-ATP pyrophosphohydrolase: hisE.
4. 5-(5-Phospho-D-ribosylaminoformimino)-1-(5-phosphoribosyl)-imidazole-4-carboxamide <=> N-(5'-Phospho-D-1'-ribulosylformimino)-5-amino-1-(5''-phospho-D-ribosyl)-4-imidazolecarboxamide (R04640, EC 5.3.1.16). Catalysed by phosphoribosylformimino-5-aminoimidazole carboxamide ribotide isomerase: hisA (NCTC13098_02353).
5. N-(5'-Phospho-D-1'-ribulosylformimino)-5-amino-1-(5''-phospho-D-ribosyl)-4-imidazolecarboxamide <=> D-erythro-1-(Imidazol-4-yl)glycerol 3-phosphate. N-(5'-Phospho-D-1'-ribulosylformimino)-5-amino-1-(5''-phospho-D-ribosyl)-4-imidazolecarboxamide + L-Glutamine <=> D-erythro-1-(Imidazol-4-yl)glycerol 3-phosphate + 1-(5'-Phosphoribosyl)-5-amino-4-imidazolecarboxamide + L-Glutamate (R04558, EC 4.3.2.10). Catalysed by imidazole glycerol-phosphate synthase subunit HisF: hisF (NCTC13098_02352); imidazole glycerol-phosphate synthase subunit HisH: hisH (NCTC13098_02354).
6. D-erythro-1-(Imidazol-4-yl)glycerol 3-phosphate <=> 3-(Imidazol-4-yl)-2-oxopropyl phosphate. D-erythro-1-(Imidazol-4-yl)glycerol 3-phosphate <=> 3-(Imidazol-4-yl)-2-oxopropyl phosphate + H2O (R03457, EC 4.2.1.19). Catalysed by imidazoleglycerol-phosphate dehydratase / histidinol-phosphatase: hisB (NCTC13098_02355).
7. 3-(Imidazol-4-yl)-2-oxopropyl phosphate <=> L-Histidinol phosphate. L-Histidinol phosphate + 2-Oxoglutarate <=> 3-(Imidazol-4-yl)-2-oxopropyl phosphate + L-Glutamate (R03243, EC 2.6.1.9). Catalysed by histidinol-phosphate aminotransferase: hisC (NCTC13098_02356).
8. L-Histidinol phosphate <=> L-Histidinol. L-Histidinol phosphate + H2O <=> L-Histidinol + Orthophosphate (R03013, EC 3.1.3.15). Catalysed by imidazoleglycerol-phosphate dehydratase / histidinol-phosphatase: hisB.
9. L-Histidinol <=> L-Histidinal. L-Histidinol + NAD+ <=> L-Histidinal + NADH + H+ (R03012, EC 1.1.1.23). Catalysed by histidinol dehydrogenase: hisD (NCTC13098_02357).
10. L-Histidinal <=> L-Histidine. L-Histidinal + H2O + NAD+ <=> L-Histidine + NADH + H+ (R01163, EC 1.1.1.23). Catalysed by histidinol dehydrogenase: hisD.

## Riboflavin biosynthesis, plants and bacteria, GTP => riboflavin/FMN/FAD (module M00125, complete in this genome)
1. GTP <=> 2,5-Diamino-6-(5-phospho-D-ribosylamino)pyrimidin-4(3H)-one. GTP + 4 H2O <=> Formate + 2,5-Diamino-6-(5-phospho-D-ribosylamino)pyrimidin-4(3H)-one + 2 Orthophosphate (R00425, EC 3.5.4.25). Catalysed by GTP cyclohydrolase II: ribA (NCTC13098_04138).
2. 2,5-Diamino-6-(5-phospho-D-ribosylamino)pyrimidin-4(3H)-one <=> 5-Amino-6-(5'-phosphoribosylamino)uracil. 2,5-Diamino-6-(5-phospho-D-ribosylamino)pyrimidin-4(3H)-one + H2O <=> 5-Amino-6-(5'-phosphoribosylamino)uracil + Ammonia (R03459, EC 3.5.4.26). Catalysed by diaminohydroxyphosphoribosylaminopyrimidine deaminase / 5-amino-6-(5-phosphoribosylamino)uracil reductase: ribD (NCTC13098_05824).
3. 5-Amino-6-(5'-phosphoribosylamino)uracil <=> 5-Amino-6-(5'-phospho-D-ribitylamino)uracil. 5-Amino-6-(5'-phospho-D-ribitylamino)uracil + NADP+ <=> 5-Amino-6-(5'-phosphoribosylamino)uracil + NADPH + H+ (R03458, EC 1.1.1.193). Catalysed by diaminohydroxyphosphoribosylaminopyrimidine deaminase / 5-amino-6-(5-phosphoribosylamino)uracil reductase: ribD.
4. 5-Amino-6-(5'-phospho-D-ribitylamino)uracil <=> 5-Amino-6-(1-D-ribitylamino)uracil. 5-Amino-6-(5'-phospho-D-ribitylamino)uracil + H2O <=> 5-Amino-6-(1-D-ribitylamino)uracil + Orthophosphate (R07280, EC 3.1.3.104). Catalysed by FMN hydrolase / 5-amino-6-(5-phospho-D-ribitylamino)uracil phosphatase: ybjI (NCTC13098_05131); FMN hydrolase / 5-amino-6-(5-phospho-D-ribitylamino)uracil phosphatase: yfnB (NCTC13098_07007).
5. New starting compound: D-Ribulose 5-phosphate <=> L-3,4-Dihydroxybutan-2-one 4-phosphate. D-Ribulose 5-phosphate <=> L-3,4-Dihydroxybutan-2-one 4-phosphate + Formate (R07281, EC 4.1.99.12). Catalysed by 3,4-dihydroxy 2-butanone 4-phosphate synthase: ribB_1 (NCTC13098_00887).
6. 5-Amino-6-(1-D-ribitylamino)uracil + L-3,4-Dihydroxybutan-2-one 4-phosphate <=> 6,7-Dimethyl-8-(D-ribityl)lumazine. 5-Amino-6-(1-D-ribitylamino)uracil + L-3,4-Dihydroxybutan-2-one 4-phosphate <=> 6,7-Dimethyl-8-(D-ribityl)lumazine + 2 H2O + Orthophosphate (R04457, EC 2.5.1.78). Catalysed by 6,7-dimethyl-8-ribityllumazine synthase: ribH2 (NCTC13098_02917), ribH (NCTC13098_05823).
7. 6,7-Dimethyl-8-(D-ribityl)lumazine <=> Riboflavin. 2 6,7-Dimethyl-8-(D-ribityl)lumazine <=> Riboflavin + 5-Amino-6-(1-D-ribitylamino)uracil (R00066, EC 2.5.1.9). Catalysed by riboflavin synthase: ribE_1 (NCTC13098_03283), ribE_2 (NCTC13098_03606).
8. Riboflavin <=> FMN. ATP + Riboflavin <=> ADP + FMN (R00549, EC 2.7.1.26). Catalysed by riboflavin kinase / FMN adenylyltransferase: ribF (NCTC13098_06302).
9. FMN <=> FAD. ATP + FMN <=> Diphosphate + FAD (R00161, EC 2.7.7.2). Catalysed by riboflavin kinase / FMN adenylyltransferase: ribF.

## Menaquinone biosynthesis, chorismate (+ polyprenyl-PP) => menaquinol (module M00116, complete in this genome)
1. Chorismate <=> Isochorismate (R01717, EC 5.4.4.2). Catalysed by isochorismate synthase: entC_2 (NCTC13098_05433); menaquinone-specific isochorismate synthase: menF (NCTC13098_02009).
2. Isochorismate <=> 2-Succinyl-5-enolpyruvyl-6-hydroxy-3-cyclohexene-1-carboxylate. Isochorismate + 2-Oxoglutarate <=> 2-Succinyl-5-enolpyruvyl-6-hydroxy-3-cyclohexene-1-carboxylate + CO2 (R08165, EC 2.2.1.9). Catalysed by 2-succinyl-5-enolpyruvyl-6-hydroxy-3-cyclohexene-1-carboxylate synthase: menD (NCTC13098_02010).
3. 2-Succinyl-5-enolpyruvyl-6-hydroxy-3-cyclohexene-1-carboxylate <=> (1R,6R)-6-Hydroxy-2-succinylcyclohexa-2,4-diene-1-carboxylate. 2-Succinyl-5-enolpyruvyl-6-hydroxy-3-cyclohexene-1-carboxylate <=> (1R,6R)-6-Hydroxy-2-succinylcyclohexa-2,4-diene-1-carboxylate + Pyruvate (R08166, EC 4.2.99.20). Catalysed by 2-succinyl-6-hydroxy-2,4-cyclohexadiene-1-carboxylate synthase: menH (NCTC13098_02011).
4. (1R,6R)-6-Hydroxy-2-succinylcyclohexa-2,4-diene-1-carboxylate <=> 2-Succinylbenzoate. 2-Succinylbenzoate + H2O <=> (1R,6R)-6-Hydroxy-2-succinylcyclohexa-2,4-diene-1-carboxylate (R04031, EC 4.2.1.113). Catalysed by o-succinylbenzoate synthase: menC (NCTC13098_02013).
5. 2-Succinylbenzoate <=> 2-Succinylbenzoyl-CoA. ATP + 2-Succinylbenzoate + CoA <=> AMP + Diphosphate + 2-Succinylbenzoyl-CoA (R04030, EC 6.2.1.26). Catalysed by o-succinylbenzoate---CoA ligase: menE (NCTC13098_02014).
6. 2-Succinylbenzoyl-CoA <=> 1,4-Dihydroxy-2-naphthoyl-CoA. 2-Succinylbenzoyl-CoA <=> 1,4-Dihydroxy-2-naphthoyl-CoA + H2O (R07263, EC 4.1.3.36). Catalysed by naphthoate synthase: menB (NCTC13098_02012).
7. 1,4-Dihydroxy-2-naphthoyl-CoA <=> 1,4-Dihydroxy-2-naphthoate. 1,4-Dihydroxy-2-naphthoyl-CoA + H2O <=> 1,4-Dihydroxy-2-naphthoate + CoA (R07262, EC 3.1.2.28). Catalysed by 1,4-dihydroxy-2-naphthoyl-CoA hydrolase: ydiI (NCTC13098_03084).
8. 1,4-Dihydroxy-2-naphthoate + all-trans-Polyprenyl diphosphate <=> Demethylmenaquinol. all-trans-Polyprenyl diphosphate + 1,4-Dihydroxy-2-naphthoate <=> Demethylmenaquinol + Diphosphate + CO2 (R10757, EC 2.5.1.74). Catalysed by 1,4-dihydroxy-2-naphthoate polyprenyltransferase: menA (NCTC13098_07107).
9. Demethylmenaquinol <=> Menaquinol. Demethylmenaquinol + S-Adenosyl-L-methionine <=> Menaquinol + S-Adenosyl-L-homocysteine (R09736, EC 2.1.1.163). Catalysed by demethylmenaquinone methyltransferase / 2-methoxy-6-polyprenyl-1,4-benzoquinol methylase: ubiE (NCTC13098_06986).

## Siroheme biosynthesis, glutamyl-tRNA => siroheme (module M00846, complete in this genome)
1. L-Glutamyl-tRNA(Glu) <=> (S)-4-Amino-5-oxopentanoate. Reaction R04109 (hemA), as in step 2 of module M00121.
2. (S)-4-Amino-5-oxopentanoate <=> 5-Aminolevulinate. Reaction R02272 (hemL), as in step 3 of module M00121.
3. 5-Aminolevulinate <=> Porphobilinogen. Reaction R00036 (hemB_1, hemB_2), as in step 4 of module M00121.
4. Porphobilinogen <=> Hydroxymethylbilane. Reaction R00084 (hemC), as in step 5 of module M00121.
5. Hydroxymethylbilane <=> Uroporphyrinogen III. Reaction R03165 (NCTC13098_07017), as in step 6 of module M00121.
6. Uroporphyrinogen III <=> Precorrin 2. 2 S-Adenosyl-L-methionine + Uroporphyrinogen III <=> 2 S-Adenosyl-L-homocysteine + Precorrin 2 (R03194, EC 2.1.1.107). Catalysed by uroporphyrin-III C-methyltransferase / precorrin-2 dehydrogenase / sirohydrochlorin ferrochelatase: cysG_1 (NCTC13098_00462), cysG_2 (NCTC13098_01428); uroporphyrin-III C-methyltransferase: hemX (NCTC13098_07018).
7. Precorrin 2 <=> Sirohydrochlorin. Precorrin 2 + NAD+ <=> Sirohydrochlorin + NADH + H+ (R03947, EC 1.3.1.76). Catalysed by uroporphyrin-III C-methyltransferase / precorrin-2 dehydrogenase / sirohydrochlorin ferrochelatase: cysG_1, cysG_2.
8. Sirohydrochlorin <=> Siroheme. Siroheme + 2 H+ <=> Fe2+ + Sirohydrochlorin (R02864, EC 4.99.1.4). Catalysed by uroporphyrin-III C-methyltransferase / precorrin-2 dehydrogenase / sirohydrochlorin ferrochelatase: cysG_1, cysG_2.

## Shikimate pathway, phosphoenolpyruvate + erythrose-4P => chorismate (module M00022, complete in this genome)
1. Phosphoenolpyruvate + D-Erythrose 4-phosphate <=> 2-Dehydro-3-deoxy-D-arabino-heptonate 7-phosphate. Phosphoenolpyruvate + D-Erythrose 4-phosphate + H2O <=> 2-Dehydro-3-deoxy-D-arabino-heptonate 7-phosphate + Orthophosphate (R01826, EC 2.5.1.54). Catalysed by 3-deoxy-7-phosphoheptulonate synthase: aroF (NCTC13098_01667), aroG_1 (NCTC13098_03074), aroG_2 (NCTC13098_05261).
2. 2-Dehydro-3-deoxy-D-arabino-heptonate 7-phosphate <=> 3-Dehydroquinate. 2-Dehydro-3-deoxy-D-arabino-heptonate 7-phosphate <=> 3-Dehydroquinate + Orthophosphate (R03083, EC 4.2.3.4). Catalysed by 3-dehydroquinate synthase: aroB (NCTC13098_00456).
3. 3-Dehydroquinate <=> 3-Dehydroshikimate. 3-Dehydroquinate <=> 3-Dehydroshikimate + H2O (R03084, EC 4.2.1.10). Catalysed by 3-dehydroquinate dehydratase I: aroD (NCTC13098_06227); 3-dehydroquinate dehydratase II: aroQ (NCTC13098_00606).
4. 3-Dehydroshikimate <=> Shikimate. Shikimate + NADP+ <=> 3-Dehydroshikimate + NADPH + H+ (R02413, EC 1.1.1.25). Catalysed by shikimate dehydrogenase: aroE_1 (NCTC13098_00541), NCTC13098_06898.
5. Shikimate <=> Shikimate 3-phosphate. ATP + Shikimate <=> ADP + Shikimate 3-phosphate (R02412, EC 2.7.1.71). Catalysed by shikimate kinase: aroK (NCTC13098_00455), aroL (NCTC13098_05865).
6. Shikimate 3-phosphate <=> 5-O-(1-Carboxyvinyl)-3-phosphoshikimate. Phosphoenolpyruvate + Shikimate 3-phosphate <=> Orthophosphate + 5-O-(1-Carboxyvinyl)-3-phosphoshikimate (R03460, EC 2.5.1.19). Catalysed by 3-phosphoshikimate 1-carboxyvinyltransferase: aroA (NCTC13098_05040).
7. 5-O-(1-Carboxyvinyl)-3-phosphoshikimate <=> Chorismate. 5-O-(1-Carboxyvinyl)-3-phosphoshikimate <=> Chorismate + Orthophosphate (R01714, EC 4.2.3.5). Catalysed by chorismate synthase: aroC_1 (NCTC13098_01919).

## Tryptophan biosynthesis, chorismate => tryptophan (module M00023, complete in this genome)
1. Chorismate <=> Anthranilate. Chorismate + Ammonia <=> Anthranilate + Pyruvate + H2O (R00985, EC 4.1.3.27). Catalysed by anthranilate synthase component I: trpE (NCTC13098_04164); anthranilate synthase/phosphoribosyltransferase: trpD_1 (NCTC13098_04165). Alternatively: Chorismate + L-Glutamine <=> Anthranilate + Pyruvate + L-Glutamate (R00986, EC 4.1.3.27). Catalysed by anthranilate synthase component I: trpE; anthranilate synthase/phosphoribosyltransferase: trpD_1.
2. Anthranilate <=> N-(5-Phospho-D-ribosyl)anthranilate. N-(5-Phospho-D-ribosyl)anthranilate + Diphosphate <=> Anthranilate + 5-Phospho-alpha-D-ribose 1-diphosphate (R01073, EC 2.4.2.18). Catalysed by anthranilate synthase/phosphoribosyltransferase: trpD_1.
3. N-(5-Phospho-D-ribosyl)anthranilate <=> 1-(2-Carboxyphenylamino)-1-deoxy-D-ribulose 5-phosphate (R03509, EC 5.3.1.24). Catalysed by indole-3-glycerol phosphate synthase / phosphoribosylanthranilate isomerase: trpC (NCTC13098_04167).
4. 1-(2-Carboxyphenylamino)-1-deoxy-D-ribulose 5-phosphate <=> Indoleglycerol phosphate. 1-(2-Carboxyphenylamino)-1-deoxy-D-ribulose 5-phosphate <=> Indoleglycerol phosphate + CO2 + H2O (R03508, EC 4.1.1.48). Catalysed by indole-3-glycerol phosphate synthase / phosphoribosylanthranilate isomerase: trpC.
5. Indoleglycerol phosphate <=> L-Tryptophan. L-Serine + Indoleglycerol phosphate <=> L-Tryptophan + D-Glyceraldehyde 3-phosphate + H2O (R02722, EC 4.2.1.20). Catalysed by tryptophan synthase alpha chain: trpA (NCTC13098_04169); tryptophan synthase beta chain: trpB (NCTC13098_04168).

## Glyoxylate cycle (module M00012, complete in this genome)
1. Acetyl-CoA + Oxaloacetate <=> Citrate. Citrate + CoA <=> Acetyl-CoA + H2O + Oxaloacetate (R00351, EC 2.3.3.1). Catalysed by citrate synthase: gltA_1 (NCTC13098_03703), gltA_2 (NCTC13098_05293).
2. Citrate <=> cis-Aconitate. Citrate <=> cis-Aconitate + H2O (R01325, EC 4.2.1.3). Catalysed by aconitate hydratase 2 / 2-methylisocitrate dehydratase: acnB (NCTC13098_06162); aconitate hydratase A / 2-methylisocitrate dehydratase: acnA (NCTC13098_04139).
3. cis-Aconitate <=> Isocitrate. Isocitrate <=> cis-Aconitate + H2O (R01900, EC 4.2.1.3). Catalysed by aconitate hydratase 2 / 2-methylisocitrate dehydratase: acnB; aconitate hydratase A / 2-methylisocitrate dehydratase: acnA.
4. Isocitrate <=> Glyoxylate. Isocitrate <=> Succinate + Glyoxylate (R00479, EC 4.1.3.1). Catalysed by isocitrate/methylisocitrate lyase: aceA (NCTC13098_06910).
5. Acetyl-CoA + Glyoxylate <=> (S)-Malate. (S)-Malate + CoA <=> Acetyl-CoA + H2O + Glyoxylate (R00472, EC 2.3.3.9). Catalysed by malate synthase: aceB_2 (NCTC13098_06912).
6. (S)-Malate <=> Oxaloacetate. (S)-Malate + NAD+ <=> Oxaloacetate + NADH + H+ (R00342, EC 1.1.1.37). Catalysed by malate dehydrogenase: mdh (NCTC13098_00627).

## Leucine biosynthesis, 2-oxoisovalerate => 2-oxoisocaproate (module M00432, complete in this genome)
1. 3-Methyl-2-oxobutanoic acid + Acetyl-CoA <=> alpha-Isopropylmalate. alpha-Isopropylmalate + CoA <=> Acetyl-CoA + 3-Methyl-2-oxobutanoic acid + H2O (R01213, EC 2.3.3.13). Catalysed by 2-isopropylmalate synthase: leuA_3 (NCTC13098_01556), leuA_6 (NCTC13098_06222).
2. alpha-Isopropylmalate <=> (2R,3S)-3-Isopropylmalate. alpha-Isopropylmalate <=> 2-Isopropylmaleate + H2O (R03968, EC 4.2.1.33). Catalysed by 3-isopropylmalate/(R)-2-methylmalate dehydratase large subunit: leuC (NCTC13098_06225); 3-isopropylmalate/(R)-2-methylmalate dehydratase small subunit: leuD1 (NCTC13098_06226). Then: (2R,3S)-3-Isopropylmalate <=> 2-Isopropylmaleate + H2O (R04001, EC 4.2.1.33). Catalysed by 3-isopropylmalate/(R)-2-methylmalate dehydratase large subunit: leuC; 3-isopropylmalate/(R)-2-methylmalate dehydratase small subunit: leuD1.
3. (2R,3S)-3-Isopropylmalate => 4-Methyl-2-oxopentanoate. (2R,3S)-3-Isopropylmalate + NAD+ <=> (2S)-2-Isopropyl-3-oxosuccinate + NADH + H+ (R04426, EC 1.1.1.85). Catalysed by 3-isopropylmalate dehydrogenase: leuB (NCTC13098_06224). Then: 4-Methyl-2-oxopentanoate + CO2 <=> (2S)-2-Isopropyl-3-oxosuccinate (R01652). Non-enzymatic.

## Phenylalanine biosynthesis, chorismate => phenylpyruvate => phenylalanine (module M00024, complete in this genome)
1. Chorismate <=> Prephenate (R01715, EC 5.4.99.5). Catalysed by chorismate mutase / prephenate dehydratase: pheA (NCTC13098_01671); chorismate mutase / prephenate dehydrogenase: tyrA_1 (NCTC13098_01668).
2. Prephenate <=> Phenylpyruvate. Prephenate <=> Phenylpyruvate + H2O + CO2 (R01373, EC 4.2.1.51, 4.2.1.91). Catalysed by cyclohexadienyl dehydratase: pheC (NCTC13098_01601); chorismate mutase / prephenate dehydratase: pheA.
3. Phenylpyruvate <=> L-Phenylalanine. L-Phenylalanine + 2-Oxoglutarate <=> Phenylpyruvate + L-Glutamate (R00694, EC 2.6.1.1, 2.6.1.57, 2.6.1.9). Catalysed by aspartate aminotransferase: NCTC13098_04882; aspartate aminotransferase: aspC_2 (NCTC13098_05020); histidinol-phosphate aminotransferase: hisC; aromatic-amino-acid transaminase: tyrB (NCTC13098_06844).

## Cysteine biosynthesis, serine => cysteine (module M00021, complete in this genome)
1. L-Serine <=> O-Acetyl-L-serine. L-Serine + Acetyl-CoA <=> O-Acetyl-L-serine + CoA (R00586, EC 2.3.1.30). Catalysed by serine O-acetyltransferase: cysE_1 (NCTC13098_00160), cysE_3 (NCTC13098_02572).
2. O-Acetyl-L-serine + Hydrogen sulfide <=> L-Cysteine. O-Acetyl-L-serine + Hydrogen sulfide <=> L-Cysteine + Acetate (R00897, EC 2.5.1.47). Catalysed by cysteine synthase: cysK_1 (NCTC13098_01852), cysK_3 (NCTC13098_05772).

## C10-C20 isoprenoid biosynthesis, bacteria (module M00364, complete in this genome)
1. Dimethylallyl diphosphate + Isopentenyl diphosphate <=> Geranyl diphosphate. Dimethylallyl diphosphate + Isopentenyl diphosphate <=> Diphosphate + Geranyl diphosphate (R01658, EC 2.5.1.1). Catalysed by farnesyl diphosphate synthase: ispA (NCTC13098_05816).
2. Geranyl diphosphate + Isopentenyl diphosphate <=> trans,trans-Farnesyl diphosphate. Geranyl diphosphate + Isopentenyl diphosphate <=> Diphosphate + trans,trans-Farnesyl diphosphate (R02003, EC 2.5.1.10). Catalysed by farnesyl diphosphate synthase: ispA.
3. trans,trans-Farnesyl diphosphate + Isopentenyl diphosphate <=> Geranylgeranyl diphosphate. Reaction R02061. No gene is listed for this step.

## C5 isoprenoid biosynthesis, non-mevalonate pathway (module M00096, partly present)
1. D-Glyceraldehyde 3-phosphate + Pyruvate <=> 1-Deoxy-D-xylulose 5-phosphate. Pyruvate + D-Glyceraldehyde 3-phosphate <=> 1-Deoxy-D-xylulose 5-phosphate + CO2 (R05636, EC 2.2.1.7). Catalysed by 1-deoxy-D-xylulose-5-phosphate synthase: dxs_4 (NCTC13098_05817).
2. 1-Deoxy-D-xylulose 5-phosphate <=> 2-C-Methyl-D-erythritol 4-phosphate. 2-C-Methyl-D-erythritol 4-phosphate + NADP+ <=> 1-Deoxy-D-xylulose 5-phosphate + NADPH + H+ (R05688, EC 1.1.1.267). Catalysed by 1-deoxy-D-xylulose-5-phosphate reductoisomerase: dxr (NCTC13098_06080).
3. 2-C-Methyl-D-erythritol 4-phosphate <=> 4-(Cytidine 5'-diphospho)-2-C-methyl-D-erythritol. 2-C-Methyl-D-erythritol 4-phosphate + CTP <=> 4-(Cytidine 5'-diphospho)-2-C-methyl-D-erythritol + Diphosphate (R05633, EC 2.7.7.60). Catalysed by 2-C-methyl-D-erythritol 4-phosphate cytidylyltransferase: ispD_1 (NCTC13098_01436).
4. 4-(Cytidine 5'-diphospho)-2-C-methyl-D-erythritol <=> 2-Phospho-4-(cytidine 5'-diphospho)-2-C-methyl-D-erythritol. 4-(Cytidine 5'-diphospho)-2-C-methyl-D-erythritol + ATP <=> 2-Phospho-4-(cytidine 5'-diphospho)-2-C-methyl-D-erythritol + ADP (R05634, EC 2.7.1.148). Catalysed by 4-diphosphocytidyl-2-C-methyl-D-erythritol kinase: ispE (NCTC13098_02982).
5. 2-Phospho-4-(cytidine 5'-diphospho)-2-C-methyl-D-erythritol <=> 2-C-Methyl-D-erythritol 2,4-cyclodiphosphate. Reaction R05637. No gene is listed for this step.
6. 2-C-Methyl-D-erythritol 2,4-cyclodiphosphate <=> 1-Hydroxy-2-methyl-2-butenyl 4-diphosphate. 2-C-Methyl-D-erythritol 2,4-cyclodiphosphate + 2 Reduced ferredoxin <=> 1-Hydroxy-2-methyl-2-butenyl 4-diphosphate + H2O + 2 Oxidized ferredoxin (R08689, EC 1.17.7.1). Catalysed by (E)-4-hydroxy-3-methylbut-2-enyl-diphosphate synthase: ispG (NCTC13098_01758). Alternatively: 1-Hydroxy-2-methyl-2-butenyl 4-diphosphate + H2O + Oxidized flavodoxin <=> 2-C-Methyl-D-erythritol 2,4-cyclodiphosphate + Reduced flavodoxin (R10859, EC 1.17.7.3). Catalysed by (E)-4-hydroxy-3-methylbut-2-enyl-diphosphate synthase: ispG.
7. 1-Hydroxy-2-methyl-2-butenyl 4-diphosphate <=> Isopentenyl diphosphate. 1-Hydroxy-2-methyl-2-butenyl 4-diphosphate + 2 Reduced ferredoxin + 2 H+ <=> Isopentenyl diphosphate + 2 Oxidized ferredoxin + H2O (R05884, EC 1.17.7.4). Catalysed by 4-hydroxy-3-methylbut-2-en-1-yl diphosphate reductase: ispH (NCTC13098_06297).
8. Isopentenyl diphosphate <=> Dimethylallyl diphosphate (R01123, EC 5.3.3.2). Catalysed by isopentenyl-diphosphate Delta-isomerase: idi (NCTC13098_01091).

## Lysine biosynthesis, DAP aminotransferase pathway, aspartate => lysine (module M00527, partly present)
1. L-Aspartate <=> 4-Phospho-L-aspartate. ATP + L-Aspartate <=> ADP + 4-Phospho-L-aspartate (R00480, EC 2.7.2.4). Catalysed by aspartate kinase: lysC_2 (NCTC13098_06882); bifunctional aspartokinase / homoserine dehydrogenase 1: thrA (NCTC13098_06326); bifunctional aspartokinase / homoserine dehydrogenase 2: metL (NCTC13098_07097).
2. 4-Phospho-L-aspartate <=> L-Aspartate 4-semialdehyde. L-Aspartate 4-semialdehyde + Orthophosphate + NADP+ <=> 4-Phospho-L-aspartate + NADPH + H+ (R02291, EC 1.2.1.11). Catalysed by aspartate-semialdehyde dehydrogenase: asd (NCTC13098_00400).
3. L-Aspartate 4-semialdehyde <=> (2S,4S)-4-Hydroxy-2,3,4,5-tetrahydrodipicolinate. L-Aspartate 4-semialdehyde + Pyruvate <=> (2S,4S)-4-Hydroxy-2,3,4,5-tetrahydrodipicolinate + H2O (R10147, EC 4.3.3.7). Catalysed by 4-hydroxy-tetrahydrodipicolinate synthase: dapA_1 (NCTC13098_01809), dapA_2 (NCTC13098_01810), dapA_3 (NCTC13098_03580), dapA_4 (NCTC13098_04852), dapA_6 (NCTC13098_04881).
4. (2S,4S)-4-Hydroxy-2,3,4,5-tetrahydrodipicolinate <=> 2,3,4,5-Tetrahydrodipicolinate. 2,3,4,5-Tetrahydrodipicolinate + NAD+ + H2O <=> (2S,4S)-4-Hydroxy-2,3,4,5-tetrahydrodipicolinate + NADH + H+ (R04198, EC 1.17.1.8). Catalysed by 4-hydroxy-tetrahydrodipicolinate reductase: dapB_2 (NCTC13098_06280). Alternatively: 2,3,4,5-Tetrahydrodipicolinate + NADP+ + H2O <=> (2S,4S)-4-Hydroxy-2,3,4,5-tetrahydrodipicolinate + NADPH + H+ (R04199, EC 1.17.1.8). Catalysed by 4-hydroxy-tetrahydrodipicolinate reductase: dapB_2.
5. 2,3,4,5-Tetrahydrodipicolinate <=> LL-2,6-Diaminoheptanedioate. Reaction R07613. No gene is listed for this step.
6. LL-2,6-Diaminoheptanedioate <=> meso-2,6-Diaminoheptanedioate (R02735, EC 5.1.1.7). Catalysed by diaminopimelate epimerase: dapF (NCTC13098_07012).
7. meso-2,6-Diaminoheptanedioate <=> L-Lysine. meso-2,6-Diaminoheptanedioate <=> L-Lysine + CO2 (R00451, EC 4.1.1.20). Catalysed by diaminopimelate decarboxylase: lysA (NCTC13098_01266).

## Ubiquinone biosynthesis, prokaryotes, chorismate (+ polyprenyl-PP) => ubiquinol (module M00117, partly present)
1. Chorismate <=> 4-Hydroxybenzoate. 4-Hydroxybenzoate + Pyruvate <=> Chorismate (R01302, EC 4.1.3.40). Catalysed by chorismate lyase: ubiC (NCTC13098_06864).
2. 4-Hydroxybenzoate + all-trans-Polyprenyl diphosphate <=> 4-Hydroxy-3-polyprenylbenzoate. all-trans-Polyprenyl diphosphate + 4-Hydroxybenzoate <=> 4-Hydroxy-3-polyprenylbenzoate + Diphosphate (R05000, EC 2.5.1.39). Catalysed by 4-hydroxybenzoate polyprenyltransferase: ubiA_1 (NCTC13098_06862).
3. 4-Hydroxy-3-polyprenylbenzoate <=> 2-Polyprenylphenol. 2-Polyprenylphenol + CO2 <=> 4-Hydroxy-3-polyprenylbenzoate (R04985, EC 4.1.1.98). Catalysed by 4-hydroxy-3-polyprenylbenzoate decarboxylase: ubiD_2 (NCTC13098_06977); flavin prenyltransferase: pad1 (NCTC13098_01944).
4. 2-Polyprenylphenol <=> 2-Polyprenyl-6-hydroxyphenol. 2-Polyprenylphenol + NADPH + H+ + Oxygen <=> 2-Polyprenyl-6-hydroxyphenol + NADP+ + H2O (R08768, EC 1.14.13.240). Catalysed by 2-polyprenylphenol 6-hydroxylase: ubiF_1 (NCTC13098_01058).
5. 2-Polyprenyl-6-hydroxyphenol <=> 2-Polyprenyl-6-methoxyphenol. Reaction R08769. No gene is listed for this step.
6. 2-Polyprenyl-6-methoxyphenol <=> 2-Methoxy-6-all-trans-polyprenyl-1,4-benzoquinol. 2-Polyprenyl-6-methoxyphenol + Oxygen <=> 2-Methoxy-6-all-trans-polyprenyl-1,4-benzoquinol + H2O (R12658, EC 1.14.13.-). Catalysed by 2-octaprenyl-6-methoxyphenol hydroxylase: ubiH (NCTC13098_01057).
7. 2-Methoxy-6-all-trans-polyprenyl-1,4-benzoquinol <=> 5-Methoxy-2-methyl-3-(all-trans-polyprenyl)benzene-1,4-diol. S-Adenosyl-L-methionine + 2-Methoxy-6-all-trans-polyprenyl-1,4-benzoquinol <=> S-Adenosyl-L-homocysteine + 5-Methoxy-2-methyl-3-(all-trans-polyprenyl)benzene-1,4-diol (R09737, EC 2.1.1.201). Catalysed by demethylmenaquinone methyltransferase / 2-methoxy-6-polyprenyl-1,4-benzoquinol methylase: ubiE.
8. 5-Methoxy-2-methyl-3-(all-trans-polyprenyl)benzene-1,4-diol <=> 3-Demethylubiquinol. 5-Methoxy-2-methyl-3-(all-trans-polyprenyl)benzene-1,4-diol + Reduced acceptor + Oxygen <=> 3-Demethylubiquinol + Acceptor + H2O (R12067, EC 1.14.99.60). Catalysed by 3-demethoxyubiquinol 3-hydroxylase: ubiF_2 (NCTC13098_05341).
9. 3-Demethylubiquinol <=> Ubiquinol. Reaction R12657. No gene is listed for this step.

## Ubiquinone biosynthesis, O2-independent, prokaryotes, chorismate (+ polyprenyl-PP) => ubiquinol (module M00989, partly present)
1. Chorismate <=> 4-Hydroxybenzoate. Reaction R01302 (ubiC), as in step 1 of module M00117.
2. 4-Hydroxybenzoate + all-trans-Polyprenyl diphosphate <=> 4-Hydroxy-3-polyprenylbenzoate. Reaction R05000 (ubiA_1), as in step 2 of module M00117.
3. 4-Hydroxy-3-polyprenylbenzoate <=> 2-Polyprenylphenol. Reaction R04985 (ubiD_2, pad1), as in step 3 of module M00117.
